Enterobacter-Hormaechei (paromita98/RECONSTRUCTION-OF-GENOME-SCALE-METABOLIC-MODEL): L-proline biosynthesis IV
Organism: Enterobacter hormaechei
4 reactions.

- 2 H+ + NADH + 1-Pyrroline-2-carboxylate => NAD + L-Proline in the cytosol. L-proline:NAD+ 2-oxidoreductase (EC 1.5.1.1), no gene assigned.
- 2 H+ + NADPH + 1-Pyrroline-2-carboxylate => NADP + L-Proline in the cytosol. L-proline:NADP+ 2-oxidoreductase (EC 1.5.1.1), no gene assigned.
- NAD + L-Pipecolate => 2 H+ + NADH + delta1-Piperideine-2-carboxylate in the cytosol. L-Pipecolate:NAD+ 2-oxidoreductase (EC 1.5.1.1), no gene assigned.
- NADP + L-Pipecolate => 2 H+ + NADPH + delta1-Piperideine-2-carboxylate in the cytosol. L-Pipecolate:NADP+ 2-oxidoreductase (EC 1.5.1.1), no gene assigned.